One subsystem of LPL_RA5 (Devlin-Moyer/macaw), a genome-scale metabolic model of Lactiplantibacillus plantarum WCFS1: 43 reactions and 32 genes.

- ATP + Acetyl-CoA + HCO3- <-> ADP + Orthophosphate + Malonyl-CoA in the system. acetyl-CoA:carbon-dioxide ligase (ADP-forming) (EC 6.4.1.2), encoded by lp_1678 or lp_0590 or lp_1680 or lp_0592 or lp_1679 or lp_0591 or lp_1676 or lp_0362.
- Malonyl-CoA + Acyl-carrier protein <-> CoA + Malonyl-[acyl-carrier protein] in the system. Malonyl-CoA:[acyl-carrier-protein] S-malonyltransferase (EC 2.3.1.39, 2.3.1.85, 2.3.1.86, 2.3.1.-), encoded by lp_1673.
- Malonyl-[acyl-carrier protein] + Acetyl-[acyl-carrier protein] <-> CO2 + Acyl-carrier protein + Acetoacetyl-[acp] in the system. Acyl-[acyl-carrier-protein]:malonyl-[acyl-carrier-protein] C-acyltransferase (decarboxylating) (EC 2.3.1.41, 2.3.1.85, 2.3.1.86, 2.3.1.179), encoded by lp_1675.
- Malonyl-[acyl-carrier protein] + Dodecanoyl-[acyl-carrier protein] <-> CO2 + Acyl-carrier protein + 3-Oxotetradecanoyl-[acp] in the system. dodecanoyl-[acyl-carrier-protein]:malonyl-[acyl-carrier-protein] C-acyltransferase (decarboxylating) (EC 2.3.1.41, 2.3.1.85, 2.3.1.86, 2.3.1.179), encoded by lp_1675.
- Malonyl-[acyl-carrier protein] + Butyryl-[acp] <-> CO2 + Acyl-carrier protein + 3-Oxohexanoyl-[acp] in the system. butyryl-[acyl-carrier protein]:malonyl-[acyl-carrier-protein] C-acyltransferase (decarboxylating) (EC 2.3.1.41, 2.3.1.85, 2.3.1.86, 2.3.1.179), encoded by lp_1675.
- Malonyl-[acyl-carrier protein] + Hexanoyl-[acp] <-> CO2 + Acyl-carrier protein + 3-Oxooctanoyl-[acp] in the system. hexanoyl-[acyl-carrier protein]:malonyl-[acyl-carrier-protein] C-acyltransferase (decarboxylating) (EC 2.3.1.41, 2.3.1.85, 2.3.1.86, 2.3.1.179), encoded by lp_1675.
- Malonyl-[acyl-carrier protein] + Octanoyl-[acp] <-> CO2 + Acyl-carrier protein + 3-Oxodecanoyl-[acp] in the system. Octanoyl-[acyl-carrier protein]:malonyl-[acyl-carrier-protein] C-acyltransferase (decarboxylating) (EC 2.3.1.41, 2.3.1.85, 2.3.1.86, 2.3.1.179), encoded by lp_1675.
- Malonyl-[acyl-carrier protein] + Decanoyl-[acp] <-> CO2 + Acyl-carrier protein + 3-Oxododecanoyl-[acp] in the system. Decanoyl-[acyl-carrier protein]:malonyl-[acyl-carrier-protein] C-acyltransferase (decarboxylating) (EC 2.3.1.41, 2.3.1.85, 2.3.1.86, 2.3.1.179), encoded by lp_1675.
- Malonyl-[acyl-carrier protein] + Tetradecanoyl-[acp] <-> CO2 + Acyl-carrier protein + 3-Oxohexadecanoyl-[acp] in the system. Tetradecanoyl-[acyl-carrier protein]:malonyl-[acyl-carrier-protein] C-acyltransferase (decarboxylating) (EC 2.3.1.41, 2.3.1.85, 2.3.1.86, 2.3.1.179), encoded by lp_1675.
- NADP+ + (3R)-3-Hydroxypalmitoyl-[acyl-carrier protein] <-> NADPH + H+ + 3-Oxohexadecanoyl-[acp] in the system. (3R)-3-Hydroxypalmitoyl-[acyl-carrier-protein]:NADP+ oxidoreductase (EC 1.1.1.100, 2.3.1.85, 2.3.1.86, 2.3.1.-), encoded by lp_1674 or lp_3033 or lp_3500 or lp_2764 or lp_3045 or lp_3096 or lp_0159 or lp_3026 or lp_3110 or lp_2851 or lp_0060 or lp_2089 or lp_0364 or lp_1668 or lp_2568.
- NADP+ + (R)-3-Hydroxydodecanoyl-[acp] <-> NADPH + H+ + 3-Oxododecanoyl-[acp] in the system. (3R)-3-Hydroxydodecanoyl-[acyl-carrier-protein]:NADP+ oxidoreductase (EC 1.1.1.100, 2.3.1.85, 2.3.1.86, 2.3.1.-), encoded by lp_1674 or lp_3033 or lp_3500 or lp_2764 or lp_3045 or lp_3096 or lp_0159 or lp_3026 or lp_3110 or lp_2851 or lp_0060 or lp_2089 or lp_0364 or lp_1668 or lp_2568.
- NADP+ + (3R)-3-Hydroxydecanoyl-[acyl-carrier protein] <-> NADPH + 3-Oxodecanoyl-[acp] in the system. (3R)-3-Hydroxydecanoyl-[acyl-carrier-protein]:NADP+ oxidoreductase (EC 1.1.1.100, 2.3.1.85, 2.3.1.86, 2.3.1.-), encoded by lp_1674 or lp_3033 or lp_3500 or lp_2764 or lp_3045 or lp_3096 or lp_0159 or lp_3026 or lp_3110 or lp_2851 or lp_0060 or lp_2089 or lp_0364 or lp_1668 or lp_2568.
- NADP+ + (3R)-3-Hydroxyoctanoyl-[acyl-carrier protein] <-> NADPH + H+ + 3-Oxooctanoyl-[acp] in the system. (3R)-3-Hydroxyoctanoyl-[acyl-carrier-protein]:NADP+ oxidoreductase (EC 1.1.1.100, 2.3.1.85, 2.3.1.86, 2.3.1.-), encoded by lp_1674 or lp_3033 or lp_3500 or lp_2764 or lp_3045 or lp_3096 or lp_0159 or lp_3026 or lp_3110 or lp_2851 or lp_0060 or lp_2089 or lp_0364 or lp_1668 or lp_2568.
- NADP+ + (R)-3-Hydroxyhexanoyl-[acp] <-> NADPH + H+ + 3-Oxohexanoyl-[acp] in the system. (3R)-3-Hydroxyhexanoyl-[acyl-carrier-protein]:NADP+ oxidoreductase (EC 1.1.1.100, 2.3.1.85, 2.3.1.86, 2.3.1.-), encoded by lp_1674 or lp_3033 or lp_3500 or lp_2764 or lp_3045 or lp_3096 or lp_0159 or lp_3026 or lp_3110 or lp_2851 or lp_0060 or lp_2089 or lp_0364 or lp_1668 or lp_2568.
- NADP+ + (3R)-3-Hydroxytetradecanoyl-[acyl-carrier protein] <-> NADPH + H+ + 3-Oxotetradecanoyl-[acp] in the system. (3R)-3-Hydroxytetradecanoyl-[acyl-carrier-protein]:NADP+ oxidoreductase (EC 1.1.1.100, 2.3.1.85, 2.3.1.86, 2.3.1.-), encoded by lp_1674 or lp_3033 or lp_3500 or lp_2764 or lp_3045 or lp_3096 or lp_0159 or lp_3026 or lp_3110 or lp_2851 or lp_0060 or lp_2089 or lp_0364 or lp_1668 or lp_2568.
- NADP+ + (3R)-3-Hydroxybutanoyl-[acyl-carrier protein] <-> NADPH + H+ + Acetoacetyl-[acp] in the system. (3R)-3-Hydroxybutanoyl-[acyl-carrier protein]:NADP+ oxidoreductase (EC 1.1.1.100, 2.3.1.85, 2.3.1.86, 2.3.1.-), encoded by lp_1674 or lp_3033 or lp_3500 or lp_2764 or lp_3045 or lp_3096 or lp_0159 or lp_3026 or lp_3110 or lp_2851 or lp_0060 or lp_2089 or lp_0364 or lp_1668 or lp_2568.
- Acetyl-CoA + Malonyl-[acyl-carrier protein] <-> CoA + CO2 + Acetoacetyl-[acp] in the system. acetyl-CoA:malonyl-[acyl-carrier protein] C-acetyltransferase (decarboxylating) (EC 2.3.1.180), encoded by lp_1671 or lp_0588.
- Malonyl-[acyl-carrier protein] + Hexadecanoyl-[acp] -> CO2 + Acyl-carrier protein + 3-Oxostearoyl-[acp] in the system. 3oxoacyl-acp synthase (c18:0) (EC 2.3.1.41, 2.3.1.179, 2.3.1.199, 2.3.1.-), encoded by lp_1675.
- NADPH + H+ + 3-Oxostearoyl-[acp] <-> NADP+ + (R)-3-Hydroxyoctadecanoyl-[acp] in the system. 3oxoacyl-acp reductase (c18:0) (EC 1.1.1.100, 2.3.1.-), encoded by lp_1674 or lp_3033 or lp_3500 or lp_2764 or lp_3045 or lp_3096 or lp_0159 or lp_3026 or lp_3110 or lp_2851 or lp_0060 or lp_2089 or lp_0364 or lp_1668 or lp_2568.
- (R)-3-Hydroxyoctadecanoyl-[acp] <-> H2O + (2E)-Octadecenoyl-[acp] in the system. 3hydroxyacyl-acp dehydratase (c18:0) (EC 2.3.1.-, 4.2.1.-), encoded by lp_1670 or lp_1677.
- NADH + H+ + (2E)-Octadecenoyl-[acp] <-> NAD+ + Octadecanoyl-[acyl-carrier protein] in the system. octadecanoyl-[acp]:NAD+ trans-2-oxidoreductase (EC 1.3.1.9, 1.3.1.-, 2.3.1.-), encoded by lp_1681 or lp_0912.
- ATP + CoA + Hexadecanoic acid <-> Diphosphate + AMP + Palmitoyl-CoA in the system. Palmitate:CoA ligase (AMP-forming) (EC 6.2.1.3), encoded by lp_0578.
- (3R)-3-Hydroxybutanoyl-[acyl-carrier protein] <-> H2O + But-2-enoyl-[acyl-carrier protein] in the system. (3R)-3-Hydroxybutanoyl-[acyl-carrier-protein] hydro-lyase (EC 2.3.1.85, 2.3.1.86, 2.3.1.-, 4.2.1.59), encoded by lp_1670 or lp_1677.
- NAD+ + Butyryl-[acp] <-> NADH + H+ + But-2-enoyl-[acyl-carrier protein] in the system. butyryl-[acp]:NAD+ trans-2-oxidoreductase (EC 1.3.1.9, 2.3.1.-), encoded by lp_1681 or lp_0912.
- NADP+ + Butyryl-[acp] <-> NADPH + H+ + But-2-enoyl-[acyl-carrier protein] in the system. butyryl-[acp]:NADP+ trans-2-oxidoreductase (EC 1.3.1.10, 1.3.1.39, 1.3.1.104, 2.3.1.85), encoded by lp_1681.
- (3R)-3-Hydroxydecanoyl-[acyl-carrier protein] <-> H2O + trans-Dec-2-enoyl-[acp] in the system. (3R)-3-Hydroxybutanoyl-[acyl-carrier-protein] hydro-lyase (EC 2.3.1.85, 2.3.1.86, 2.3.1.-, 4.2.1.59), encoded by lp_1670 or lp_1677.
- NAD+ + Decanoyl-[acp] <-> NADH + H+ + trans-Dec-2-enoyl-[acp] in the system. decanoyl-[acp]:NAD+ trans-2-oxidoreductase (EC 1.3.1.9, 2.3.1.-), encoded by lp_1681 or lp_0912.
- NADP+ + Decanoyl-[acp] <-> NADPH + H+ + trans-Dec-2-enoyl-[acp] in the system. decanoyl-[acp]:NADP+ trans-2-oxidoreductase (EC 1.3.1.10, 1.3.1.39, 1.3.1.104, 2.3.1.85), encoded by lp_1681.
- (3R)-3-Hydroxyoctanoyl-[acyl-carrier protein] <-> H2O + trans-Oct-2-enoyl-[acp] in the system. (3R)-3-Hydroxybutanoyl-[acyl-carrier-protein] hydro-lyase; (EC 2.3.1.85, 2.3.1.86, 2.3.1.-, 4.2.1.59), encoded by lp_1670 or lp_1677.
- NAD+ + Octanoyl-[acp] <-> NADH + H+ + trans-Oct-2-enoyl-[acp] in the system. octanoyl-[acp]:NAD+ trans-2-oxidoreductase (EC 1.3.1.9, 2.3.1.-), encoded by lp_1681 or lp_0912.
- NADP+ + Octanoyl-[acp] <-> NADPH + H+ + trans-Oct-2-enoyl-[acp] in the system. octanoyl-[acp]:NADP+ trans-2-oxidoreductase (EC 1.3.1.10, 1.3.1.39, 1.3.1.104, 2.3.1.85), encoded by lp_1681.
- (3R)-3-Hydroxypalmitoyl-[acyl-carrier protein] <-> H2O + trans-Hexadec-2-enoyl-[acp] in the system. (3R)-3-hydroxypalmitoyl-[acyl-carrier-protein] hydro-lyase (EC 2.3.1.85, 2.3.1.86, 2.3.1.-, 4.2.1.59), encoded by lp_1670 or lp_1677.
- NAD+ + Hexadecanoyl-[acp] <-> NADH + H+ + trans-Hexadec-2-enoyl-[acp] in the system. hexadecanoyl-[acp]:NAD+ trans-2-oxidoreductase (EC 1.3.1.9, 2.3.1.-), encoded by lp_1681 or lp_0912.
- NADP+ + Hexadecanoyl-[acp] <-> NADPH + H+ + trans-Hexadec-2-enoyl-[acp] in the system. hexadecanoyl-[acp]:NADP+ trans-2-oxidoreductase (EC 1.3.1.10, 1.3.1.39, 1.3.1.104, 2.3.1.85), encoded by lp_1681.
- (3R)-3-Hydroxytetradecanoyl-[acyl-carrier protein] <-> H2O + trans-Tetradec-2-enoyl-[acp] in the system. (3R)-3-Hydroxypalmitoyl-[acyl-carrier-protein] hydro-lyase (EC 2.3.1.85, 2.3.1.86, 2.3.1.-, 4.2.1.59), encoded by lp_1670 or lp_1677.
- NAD+ + Tetradecanoyl-[acp] <-> NADH + H+ + trans-Tetradec-2-enoyl-[acp] in the system. tetradecanoyl-[acp]:NAD+ trans-2-oxidoreductase (EC 1.3.1.9, 2.3.1.-), encoded by lp_1681 or lp_0912.
- NADP+ + Tetradecanoyl-[acp] <-> NADPH + H+ + trans-Tetradec-2-enoyl-[acp] in the system. tetradecanoyl-[acp]:NADP+ trans-2-oxidoreductase (EC 1.3.1.10, 1.3.1.39, 1.3.1.104, 2.3.1.85), encoded by lp_1681.
- NAD+ + Dodecanoyl-[acyl-carrier protein] <-> NADH + H+ + trans-Dodec-2-enoyl-[acp] in the system. dodecanoyl-[acp]:NAD+ trans-2-oxidoreductase (EC 1.3.1.9, 2.3.1.-), encoded by lp_1681 or lp_0912.
- NADP+ + Dodecanoyl-[acyl-carrier protein] <-> NADPH + H+ + trans-Dodec-2-enoyl-[acp] in the system. dodecanoyl-[acp]:NADP+ trans-2-oxidoreductase (EC 1.3.1.10, 1.3.1.39, 1.3.1.104, 2.3.1.85), encoded by lp_1681.
- (R)-3-Hydroxydodecanoyl-[acp] <-> H2O + trans-Dodec-2-enoyl-[acp] in the system. (3R)-3-Hydroxybutanoyl-[acyl-carrier-protein] hydro-lyase (EC 2.3.1.85, 2.3.1.86, 2.3.1.-, 4.2.1.59), encoded by lp_1670 or lp_1677.
- (R)-3-Hydroxyhexanoyl-[acp] <-> H2O + trans-Hex-2-enoyl-[acp] in the system. (3R)-3-Hydroxybutanoyl-[acyl-carrier-protein] hydro-lyase (EC 2.3.1.85, 2.3.1.86, 2.3.1.-, 4.2.1.59), encoded by lp_1670 or lp_1677.
- NAD+ + Hexanoyl-[acp] <-> NADH + H+ + trans-Hex-2-enoyl-[acp] in the system. hexanoyl-[acp]:NAD+ trans-2-oxidoreductase (EC 1.3.1.9, 2.3.1.-), encoded by lp_1681 or lp_0912.
- NADP+ + Hexanoyl-[acp] <-> NADPH + H+ + trans-Hex-2-enoyl-[acp] in the system. hexanoyl-[acp]:NADP+ trans-2-oxidoreductase (EC 1.3.1.10, 1.3.1.39, 1.3.1.104, 2.3.1.85), encoded by lp_1681.

Genes: lp_1678, lp_0590, lp_1680, lp_0592, lp_1679, lp_0591, lp_1676, lp_0362, lp_0578, lp_1673, lp_1675, lp_1670, lp_1677, lp_1681, lp_0912, lp_1674, lp_3033, lp_3500, lp_2764, lp_3045, lp_3096, lp_0159, lp_3026, lp_3110, lp_2851, lp_0060, lp_2089, lp_0364, lp_1668, lp_2568, lp_1671, lp_0588

Subsystem: Fatty acid biosynthesis